Fatty Acid Degradation in Bacteroides fragilis
Subsystem of . (ModelSEED/MicrobiomeNotebooks), a genome-scale metabolic model of Bacteroides fragilis. It holds 8 reactions and 1 gene.
The model file names no subsystems; reactions are grouped by the subsystem or pathway that their identifiers have in BiGG, VMH, KEGG or MetaCyc, so a group may be only a fragment of its pathway.

- FAD + H+ + Octanoyl-CoA <=> FADH2 + (2E)-Octenoyl-CoA in the cytosol. Octanoyl-CoA:oxygen 2-oxidoreductase (EC 1.3.3.6, 1.3.99.-, 1.3.99.13), encoded by DNPFAC_21405.
- FAD + H+ + Lauroyl-CoA <=> FADH2 + (2E)-Dodecenoyl-CoA in the cytosol. Lauroyl-CoA:(acceptor) 2,3-oxidoreductase (EC 1.3.3.6, 1.3.99.-, 1.3.99.13), encoded by DNPFAC_21405.
- FAD + H+ + Decanoyl-CoA <=> FADH2 + (2E)-Decenoyl-CoA in the cytosol. Decanoyl-CoA:(acceptor) 2,3-oxidoreductase (EC 1.3.3.6, 1.3.99.-, 1.3.99.13), encoded by DNPFAC_21405.
- FAD + H+ + Glutaryl-CoA => CO2 + Crotonyl-CoA + FADH2 in the cytosol. Glutaryl-CoA:(acceptor) 2,3-oxidoreductase (decarboxylating) (EC 1.3.99.7), encoded by DNPFAC_21405.
- Crotonyl-CoA + FADH2 => FAD + H+ + Butyryl-CoA in the cytosol. Butanoyl-CoA:oxygen 2-oxidoreductase (EC 1.3.3.6, 1.3.8.1, 1.3.99.-), encoded by DNPFAC_21405.
- FAD + H+ + Myristoyl-CoA <=> FADH2 + (2E)-Tetradecenoyl-CoA in the cytosol. Tetradecanoyl-CoA:(acceptor) 2,3-oxidoreductase (EC 1.3.3.6, 1.3.99.-, 1.3.99.13), encoded by DNPFAC_21405.
- FAD + H+ + Palmitoyl-CoA <=> FADH2 + (2E)-Hexadecenoyl-CoA in the cytosol. Palmitoyl-CoA:oxygen 2-oxidoreductase (EC 1.3.3.6, 1.3.8.9, 1.3.99.-), encoded by DNPFAC_21405.
- FAD + H+ + Hexanoyl-CoA <=> FADH2 + (2E)-Hexenoyl-CoA in the cytosol. Hexanoyl-CoA:(acceptor) 2,3-oxidoreductase (EC 1.3.3.6, 1.3.8.1, 1.3.99.-), encoded by DNPFAC_21405.